One subsystem of AGORA 1.03 Prevotella ruminicola 23, a genome-scale metabolic model of Prevotella ruminicola 23: 5 reactions and 5 genes.

- L-Arogenate + NAD+ <=> CO2 + NADH + L-tyrosine in the cytosol. Arogenate dehydrogenase (NAD+), encoded by 264731.4.peg.1126.
- 2-Oxoglutarate + L-tyrosine <=> 3-(4-hydroxyphenyl)pyruvate + L-glutamate(1-) in the cytosol. Tyrosine Transaminase (EC 2.6.1.1, 2.6.1.5, 2.6.1.57), encoded by 264731.4.peg.373 or 264731.4.peg.2829.
- NAD+ + Prephenate => 3-(4-hydroxyphenyl)pyruvate + CO2 + NADH in the cytosol. prephenate dehydrogenase (EC 1.3.1.12), encoded by 264731.4.peg.1126.
- NADP+ + Prephenate => 3-(4-hydroxyphenyl)pyruvate + CO2 + NADPH in the cytosol. PrephenateNADP+ oxidoreductase(decarboxylating) (EC 1.3.1.13), encoded by g.559.peg.383.
- S-Adenosyl-L-methionine + tyraminium => N-methyltyraminium + S-Adenosyl-L-homocysteine + H+ in the cytosol. Catechol O-Methyltransferase (EC 2.1.1.27), encoded by g.559.peg.17.

Genes: 264731.4.peg.1126, g.559.peg.383, g.559.peg.17, 264731.4.peg.373, 264731.4.peg.2829

Subsystem: Tyrosine metabolism